One subsystem of Path2Models BMID000000142781, a genome-scale metabolic model of Pseudanabaena sp. PCC 7367: 1 reaction and 2 genes.
The model assigns no subsystems; reactions are grouped by the KEGG pathway of their KEGG reaction, so a group may be only a fragment of its pathway. Arrows are two-way because the pipeline did not curate directions.

reaction | equation | compartment | EC | gene rule | PMID
GDPmannose:dolichyl-phosphate O-beta-D-mannosyltransferase | H(+) + GDP-alpha-D-mannose + Dolichyl phosphate <-> Dolichyl phosphate D-mannose + GDP(2-) | intracellular | 2.4.1.83 | Pse7367_1445 or Pse7367_1810 | -

Subsystem: N-Glycan biosynthesis